B_producta (DriesClose/Validation-PaRMMoSaHN): p-cymene degradation to p-cumate
Organism: an organism or community that the file does not name
5 reactions and 2 genes.

- H2O + NAD + Benzaldehyde ⇌ 2 H+ + NADH + Benzoate in the cytosol. Benzaldehyde:NAD+ oxidoreductase (EC 1.2.1.29), encoded by OCPOBL_13455. KEGG R01419, R01486; MetaNetX MNXR96365.
- H2O + NAD + Gentisate aldehyde ⇌ 2 H+ + NADH + Gentisate in the cytosol. Gentisate aldehyde:NAD+ oxidoreductase (EC 1.2.1.29), encoded by OCPOBL_13455. KEGG R02655; MetaNetX MNXR105348.
- H2O + NAD + 4-Hydroxyphenylacetaldehyde ⇌ 2 H+ + NADH + 4-Hydroxyphenylacetate in the cytosol. 4-Hydroxyphenylacetaldehyde:NAD+ oxidoreductase (EC 1.2.1.29), encoded by OCPOBL_13455. MetaNetX MNXR95004.
- H2O + NAD + Protocatechuatealdehyde ⇌ 2 H+ + NADH + Homoprotocatechuate in the cytosol. 3,4-Dihydroxyphenylacetaldehyde:NAD+ oxidoreductase (EC 1.2.1.3, 1.1.1.70), encoded by OCPOBL_10960 or OCPOBL_13455. KEGG R03300; MetaNetX MNXR94831.
- H2O + NAD + Cuminaldehyde ⇌ 2 H+ + NADH + p-Cumate in the cytosol. p-cumic aldehyde:NAD+ oxidoreductase (EC 1.2.1.29), encoded by OCPOBL_13455. KEGG R05235; MetaNetX MNXR109411.

Genes: OCPOBL_13455, OCPOBL_10960